Pathway: Non-homologous end-joining - Paenibacillus sp. FSL R5-0912
KEGG pathway paeq03450
Organism: Paenibacillus sp. FSL R5-0912 (Prokaryotes > Bacteria > Bacilli > Paenibacillus)
The steps and any description are KEGG's general ones. This genome's genes are matched to them by orthology.
Class: Genetic Information Processing > Replication and repair

Nonhomologous end joining (NHEJ) eliminates DNA double-strand breaks (DSBs) by direct ligation. NHEJ involves binding of the KU heterodimer to double-stranded DNA ends, recruitment of DNA-PKcs (MRX complex in yeast), processing of ends, and recruitment of the DNA ligase IV (LIG4)-XRCC4 complex, which brings about ligation. A recent study shows that bacteria accomplish NHEJ using just two proteins (Ku and DNA ligase), whereas eukaryotes require many factors. NHEJ repairs DSBs at all stages of the cell cycle, bringing about the ligation of two DNA DSBs without the need for sequence homology, and so is error-prone.

Genes
  R50912_05385: DNA repair protein [K10979]
  R50912_05375: DNA polymerase [K01971; EC 6.5.1.1]
  R50912_05380: DNA ligase [K01971; EC 6.5.1.1]
